Pathway: Nitrogen cycle - Dyella jiangningensis
KEGG pathway dji01310
Organism: Dyella jiangningensis (Prokaryotes > Bacteria > other Gammaproteobacteria > Dyella)
The steps and any description are KEGG's general ones. This genome's genes are matched to them by orthology.
Class: Pathway map

[Dissimilatory nitrate reduction, nitrate => ammonia (module M00530, complete in this genome)]
1) Nitrate => Nitrite. Nitrite + Acceptor + H2O <=> Nitrate + Reduced acceptor (R00798, EC 1.7.99.-). Catalysed by assimilatory nitrate reductase catalytic subunit: CH75_04025; nitrate reductase (cytochrome): CH75_12280; nitrate reductase (cytochrome), electron transfer subunit: CH75_12285. Alternatively: 2 Ferrocytochrome + Nitrate <=> 2 Ferricytochrome + Nitrite + H2O (R03071, EC 1.9.6.1). Catalysed by nitrate reductase (cytochrome): CH75_12280.
2) Nitrite => Ammonia. Ammonia + 3 NAD+ + 2 H2O <=> Nitrite + 3 NADH + 3 H+ (R00787, EC 1.7.1.15). Catalysed by nitrite reductase (NADH) large subunit: CH75_04015; nitrite reductase (NADH) small subunit: CH75_04020.

[Denitrification, nitrate => nitrogen (module M00529, partly present)]
1) Nitrate => Nitrite. Reaction R00798 (CH75_04025, CH75_12280, CH75_12285), as in step 1 of module M00530.
- Alternative to step 1: Nitrate => Nitrite. Reaction R03071 (CH75_12280), as in step 1 of module M00530.
2) Nitrite => Nitric oxide. Nitric oxide + H2O + Ferricytochrome c <=> Nitrite + Ferrocytochrome c + H+ (R00783, EC 1.7.2.1). Catalysed by nitrite reductase (NO-forming): CH75_00620, CH75_23700. Alternatively: Nitric oxide + H2O + Oxidized azurin <=> Nitrite + Reduced azurin + H+ (R00785, EC 1.7.2.1). Catalysed by nitrite reductase (NO-forming): CH75_00620, CH75_23700.
3) Nitric oxide => Nitrous oxide. 2 Nitric oxide + 2 Ferrocytochrome c + 2 H+ <=> Nitrous oxide + 2 Ferricytochrome c + H2O (R00294, EC 1.7.2.5). Catalysed by nitric oxide reductase subunit B: CH75_21630.
4) Nitrous oxide => Nitrogen. Nitrogen + 2 Ferricytochrome c + H2O <=> Nitrous oxide + 2 Ferrocytochrome c + 2 H+ (R02804, EC 1.7.2.4). Catalysed by nitrous-oxide reductase: CH75_00020, CH75_23105.

[Modules complete in this genome]
- Dissimilatory nitrate reduction, nitrate => ammonia (M00530)
